PlantCoreMetabolism v2.0.0 (cropsinsilico/tissue-specific-FBA-models): pentosephosphatepathway(partial)
Organism: an organism or community that the file does not name
4 reactions.

- RIBULOSE-5P <=> XYLULOSE-5-PHOSPHATE in the plastid. RIBULP3EPIM-RXN:ribulose phosphate 3-epimerase (EC 5.1.3.1), no gene assigned.
- Glyceraldehyde3-phosphate + D-SEDOHEPTULOSE-7-P <=> RIBOSE_5P + XYLULOSE-5-PHOSPHATE in the plastid. 1TRANSKETO-RXN:Transketolase (EC 2.2.1.1), no gene assigned.
- ERYTHROSE-4P + XYLULOSE-5-PHOSPHATE <=> FRUCTOSE-6P + Glyceraldehyde3-phosphate in the plastid. 2TRANSKETO-RXN:Transketolase (EC 2.2.1.1), no gene assigned.
- RIBULOSE-5P <=> XYLULOSE-5-PHOSPHATE in the cytoplasm. RIBULP3EPIM-RXN:ribulose phosphate 3-epimerase (EC 5.1.3.1), no gene assigned.